Nucleotide salvage pathway in Staphylococcus aureus M0200
Subsystem of AGORA2 Staphylococcus aureus M0200, a genome-scale metabolic model of Staphylococcus aureus M0200, version 2.01. It holds 4 reactions and 4 genes.

1. Adenine Phosphoribosyltransferase, EC 2.4.2.7, 2.4.2.8
   Adenine + 5-Phospho-alpha-D-ribose 1-diphosphate → AMP + Diphosphate  (cytosol)
   Genes: UGC_RS15775

2. Guanine Phosphoribosyltransferase, EC 2.4.2.22, 2.4.2.7, 2.4.2.8
   Guanine + 5-Phospho-alpha-D-ribose 1-diphosphate → GMP + Diphosphate  (cytosol)
   Genes: UGC_RS09950

3. Hypoxanthine Phosphoribosyltransferase (Hypoxanthine), EC 2.4.2.8
   Hypoxanthine + 5-Phospho-alpha-D-ribose 1-diphosphate → IMP + Diphosphate  (cytosol)
   Genes: UGC_RS09950

4. uracil phosphoribosyltransferase, EC 2.4.2.9
   5-Phospho-alpha-D-ribose 1-diphosphate + uracil → Diphosphate + UMP  (cytosol)
   Genes: UGC_RS13345 and (UGC_RS04415 or UGC_RS13345)